A KEGG organism pathway
Organism: Rhodopseudomonas sp. P2A-2r (Prokaryotes > Bacteria > Alphaproteobacteria > Rhodopseudomonas)
The steps and any description are KEGG's general ones. This genome's genes are matched to them by orthology.
Only part of this genome's gene assignments is listed here.

[Reactions]
  D-Glucose 1-phosphate => dTDP-glucose. dTTP + D-Glucose 1-phosphate <=> Diphosphate + dTDP-glucose (R02328, EC 2.7.7.24). Catalysed by glucose-1-phosphate thymidylyltransferase: rfbA (ONR75_25245).
  dTDP-glucose => dTDP-4-oxo-6-deoxy-D-glucose. dTDP-glucose <=> dTDP-4-oxo-6-deoxy-D-glucose + H2O (R06513, EC 4.2.1.46). Catalysed by dTDP-glucose 4,6-dehydratase: rfbB (ONR75_25255).

The pathway described above: Acarbose and validamycin biosynthesis - Rhodopseudomonas sp. P2A-2r
KEGG pathway rhor00525
Class: Metabolism > Biosynthesis of other secondary metabolites
